One subsystem of AGORA2 Salmonella enterica subsp enterica serovar Virchow str SL491, a genome-scale metabolic model of Salmonella enterica subsp enterica serovar Virchow str SL491, version 2.01: 22 reactions and 24 genes.

reaction | equation | compartment | EC | gene rule | PMID
Amylomaltase (maltotriose) | Maltose + maltotriose -> D-glucose + Maltotetraose | cytosol | 2.4.1.25 | SEV_RS06995 | -
beta-glucosidase (methyl-alpha-D-glucoside) | H2O + alpha-Methyl-D-glucoside <-> D-glucose + methanol | cytosol | 3.2.1.21 | WP_000871559.1 or SEV_RS05715 | -
beta-glucosidase | H2O + beta-Methylglucoside <-> D-glucose + methanol | cytosol | 3.2.1.21 | WP_000871559.1 or SEV_RS05715 | -
Sucrose:sucrose 1F-beta-D-fructosyltransferase | 2 Sucrose <-> 1F-beta-D-Fructosylsucrose + D-glucose | cytosol | - | SEV_RS19985 or WP_000191406.1 | -
Amylomaltase (maltotetraose) | Maltose + Maltotetraose -> D-glucose + maltopentaose | cytosol | 2.4.1.25 | SEV_RS06995 | -
Amylomaltase (maltopentaose) | Maltose + maltopentaose -> D-glucose + Maltohexaose | cytosol | 2.4.1.25 | SEV_RS06995 | -
Amylomaltase (maltohexaose) | Maltose + Maltohexaose -> D-glucose + maltoheptaose | cytosol | 2.4.1.25 | SEV_RS06995 | -
Maltodextrin phosphorylase (maltoheptaose) | maltoheptaose + phosphate <-> D-Glucose 1-phosphate + Maltohexaose | cytosol | 2.4.1.1 | WP_000082260.1 or SEV_RS06990 | -
3 phospho D glyceroyl phosphate alpha D glucose 1 phosphate 6 phosphotransferase | 3-Phospho-D-glyceroyl phosphate + D-Glucose 1-phosphate <-> 3-Phospho-D-glycerate + Alpha-D-Glucose 1,6-bisphosphate | cytosol | - | SEV_RS04050 | -
Maltodextrin phosphorylase (maltopentaose) | maltopentaose + phosphate <-> D-Glucose 1-phosphate + Maltotetraose | cytosol | 2.4.1.1 | WP_000082260.1 or SEV_RS06990 | -
Maltodextrin phosphorylase (maltohexaose) | Maltohexaose + phosphate <-> D-Glucose 1-phosphate + maltopentaose | cytosol | 2.4.1.1 | SEV_RS06990 or WP_000082260.1 | -
1,4-beta-D-Glucan glucohydrolase | cellobiose + H2O -> 2 D-glucose | cytosol | 3.2.1.21 | WP_000871559.1 or SEV_RS05715 | -
beta-glucoside kinase, cellobiose kinase | ATP + cellobiose -> 6-Phospho-beta-D-glucosyl-(1,4)-D-glucose + ADP + H+ | cytosol | - | WP_001257316.1 or SEV_RS18920 | -
glycogen synthase (ADPGlc) | ADP alpha-D-glucoside(2-) -> ADP + Glycogen + H+ | cytosol | 2.4.1.21 | SEV_RS06920 | -
glycogen phosphorylase | Glycogen + phosphate -> D-Glucose 1-phosphate | cytosol | - | (SEV_RS06990 or WP_000082260.1) or (WP_000993424.1 or SEV_RS06925) | -
Alpha-Glucosidase | H2O + Maltose -> 2 D-glucose | cytosol | 3.2.1.20 | WP_000107276.1 or SEV_RS23015 | -
maltose-6-phosphate hydrolase | H2O + Maltose 6-phosphate -> D-Glucose 6-phosphate + D-glucose | cytosol | 3.2.1.122 | - | -
alpha,alpha-trehalose-phosphate synthase (UDP-forming) | D-Glucose 6-phosphate + UDPglucose -> H+ + alpha,alpha-Trehalose 6-phosphate + UDP | cytosol | 2.4.1.15 | SEV_RS14825 | -
trehalose-6-phosphate hydrolase | H2O + alpha,alpha-Trehalose 6-phosphate -> D-Glucose 6-phosphate + D-glucose | cytosol | 3.2.1.93 | SEV_RS02105 | -
trehalose-phosphatase | H2O + alpha,alpha-Trehalose 6-phosphate -> phosphate + Trehalose | cytosol | 3.1.3.12 | SEV_RS14820 | -
Alpha, Alpha-Trehalase | H2O + Trehalose -> 2 D-glucose | cytosol | 3.2.1.28 | (SEV_RS15520 or WP_000934257.1 or WP_000612824.1) or SEV_RS06585 | -
maltose O-acetyltransferase | Acetyl-CoA + Maltose <-> Acetyl-maltose + CoA | cytosol | 2.3.1.79 | WP_001278792.1 or SEV_RS22665 | -

Genes: SEV_RS06995, WP_000871559.1, SEV_RS05715, WP_001257316.1, SEV_RS18920, SEV_RS04050, SEV_RS06990, WP_000082260.1, WP_000993424.1, SEV_RS06925, SEV_RS06920, WP_000107276.1, SEV_RS23015, WP_001278792.1, SEV_RS22665, SEV_RS19985, WP_000191406.1, SEV_RS02105, SEV_RS14820, SEV_RS14825, SEV_RS15520, WP_000934257.1, WP_000612824.1, SEV_RS06585

Subsystem: Starch and sucrose metabolism